AGORA2 Ruminococcaceae nov ERR1204059: Purine synthesis
Organism: Ruminococcaceae nov ERR1204059
11 reactions and 11 genes.

1. adenylsuccinate lyase (ADSL1r), EC 4.3.2.2
   N6-(1,2-Dicarboxyethyl)-AMP <-> AMP + Fumarate  (cytosol)
   Genes: ERR1204059.contigs.RAST.CDS.2300

2. adenylosuccinate lyase (ADSL2r), EC 4.3.2.2
   (S)-2-[5-Amino-1-(5-phospho-D-ribosyl)imidazole-4-carboxamido]succinate <-> 5-Amino-1-(5-Phospho-D-ribosyl)imidazole-4-carboxamide + Fumarate  (cytosol)
   Genes: ERR1204059.contigs.RAST.CDS.2300

3. Phosphoribosylaminoimidazolecarboxamide Formyltransferase (AICART), EC 2.1.2.3
   10-Formyltetrahydrofolate + 5-Amino-1-(5-Phospho-D-ribosyl)imidazole-4-carboxamide <-> 5-Formamido-1-(5-phospho-D-ribosyl)imidazole-4-carboxamide + 5,6,7,8-Tetrahydrofolate  (cytosol)
   Genes: ERR1204059.contigs.RAST.CDS.478 and ERR1204059.contigs.RAST.CDS.478

4. IMP Cyclohydrolase (IMPC), EC 2.1.2.3, 3.5.4.10
   H2O + IMP <-> 5-Formamido-1-(5-phospho-D-ribosyl)imidazole-4-carboxamide  (cytosol)
   Genes: ERR1204059.contigs.RAST.CDS.478 and ERR1204059.contigs.RAST.CDS.478

5. Glutamine Phosphoribosyldiphosphate Amidotransferase (GLUPRT), EC 2.4.2.14
   L-glutamine + H2O + 5-Phospho-alpha-D-ribose 1-diphosphate -> L-glutamate + Diphosphate + 5-Phospho-beta-D-ribosylamine  (cytosol)
   Genes: ERR1204059.contigs.RAST.CDS.472 or ERR1204059.contigs.RAST.CDS.1372

6. phosphoribosylglycinamide synthetase (PRAGS), EC 6.3.4.13
   ATP + Glycine + 5-Phospho-beta-D-ribosylamine -> ADP + N1-(5-Phospho-D-ribosyl)glycinamide + H+ + phosphate  (cytosol)
   Genes: ERR1204059.contigs.RAST.CDS.479

7. phosphoribosylglycinamide formyltransferase, irreversible (GARFTi), EC 2.1.2.2
   10-Formyltetrahydrofolate + N1-(5-Phospho-D-ribosyl)glycinamide -> N2-Formyl-N1-(5-phospho-D-ribosyl)glycinamide + H+ + 5,6,7,8-Tetrahydrofolate  (cytosol)
   Genes: ERR1204059.contigs.RAST.CDS.474

8. Phosphoribosylformylglycinamidine Synthase (PRFGS), EC 6.3.5.3
   ATP + N2-Formyl-N1-(5-phospho-D-ribosyl)glycinamide + L-glutamine + H2O -> ADP + 2-(Formamido)-N1-(5-phospho-D-ribosyl)acetamidine + L-glutamate + H+ + phosphate  (cytosol)
   Genes: ERR1204059.contigs.RAST.CDS.1300 and unknown gene and ERR1204059.contigs.RAST.CDS.1300

9. phosphoribosylaminoimidazole synthase (PRAIS), EC 6.3.3.1
   ATP + 2-(Formamido)-N1-(5-phospho-D-ribosyl)acetamidine -> ADP + 5-amino-1-(5-phospho-D-ribosyl)imidazole + 2 H+ + phosphate  (cytosol)
   Genes: ERR1204059.contigs.RAST.CDS.473

10. Phosphoribosylaminoimidazole carboxylase (AIRC4), EC 4.1.1.21
   5-amino-1-(5-phospho-D-ribosyl)imidazole + ATP + Bicarbonate -> 5-amino-1-(5-phospho-D-ribosyl)imidazole-4-carboxylate + ADP + H+ + phosphate  (cytosol)
   Genes: ERR1204059.contigs.RAST.CDS.470 and unknown gene

11. phosphoribosylaminoimidazolesuccinocarboxamide synthase (PRASCSi), EC 6.3.2.6
   5-amino-1-(5-phospho-D-ribosyl)imidazole-4-carboxylate + L-aspartate + ATP -> (S)-2-[5-Amino-1-(5-phospho-D-ribosyl)imidazole-4-carboxamido]succinate + ADP + H+ + phosphate  (cytosol)
   Genes: ERR1204059.contigs.RAST.CDS.471 or ERR1204059.contigs.RAST.CDS.1371

Genes: ERR1204059.contigs.RAST.CDS.2300, ERR1204059.contigs.RAST.CDS.478, ERR1204059.contigs.RAST.CDS.470, ERR1204059.contigs.RAST.CDS.474, ERR1204059.contigs.RAST.CDS.472, ERR1204059.contigs.RAST.CDS.1372, ERR1204059.contigs.RAST.CDS.479, ERR1204059.contigs.RAST.CDS.473, ERR1204059.contigs.RAST.CDS.471, ERR1204059.contigs.RAST.CDS.1371, ERR1204059.contigs.RAST.CDS.1300